AGORA2 Escherichia coli EC1737: Transport, periplasmatic (part 1 of 6)
Organism: Escherichia coli EC1737
1139 reactions.

1. 1,5-Diaminopentane diffusion extracellular to periplasm (15DAPtex)
   1,5-Diaminopentane [extracellular space] ⇌ 1,5-Diaminopentane [periplasm]

2. Lysine/Cadaverine antiporter, periplasmatic (CADVtpp)
   1,5-Diaminopentane [cytosol] + H+ [periplasm] + L-lysine [periplasm] ⇌ 1,5-Diaminopentane [periplasm] + H+ [cytosol] + L-lysine [cytosol]

3. L-lysine reversible transport via proton symport, periplasmatic (LYSt2rpp)
   H+ [periplasm] + L-lysine [periplasm] ⇌ H+ [cytosol] + L-lysine [cytosol]

4. L-lysine transport out via proton antiport (cytoplasm to extracellular), periplasmatic (LYSt3pp)
   H+ [periplasm] + L-lysine [cytosol] → H+ [cytosol] + L-lysine [periplasm]

5. L-lysine diffusion extracellular to periplasm (LYS_Ltex)
   L-lysine [extracellular space] ⇌ L-lysine [periplasm]

6. 1,5-Diaminopentane (cadaverine) export, periplasmatic (15DAPtpp)
   1,5-Diaminopentane [cytosol] → 1,5-Diaminopentane [periplasm]

7. 1-hydroxy S-ibuprofen-glucuronide diffusion extracellular to periplasm (1HIBUPGLU_Stex)
   1-hydroxy S-ibuprofen-glucuronide [extracellular space] ⇌ 1-hydroxy S-ibuprofen-glucuronide [periplasm]

8. Glucuronate transport in via proton symport (in),1-hydroxy S-ibuprofen-glucuronide, periplasmatic (1HIBUPGLU_St2pp)
   1-hydroxy S-ibuprofen-glucuronide [periplasm] + H+ [periplasm] → 1-hydroxy S-ibuprofen-glucuronide [cytosol] + H+ [cytosol]

9. beta-glucuronidase reaction product export,1-hydroxy S-ibuprofen, periplasmatic (1HIBUP_Stepp)
   1-hydroxy S-ibuprofen [cytosol] → 1-hydroxy S-ibuprofen [periplasm]

10. 1-hydroxy S-ibuprofen diffusion extracellular to periplasm (1HIBUP_Stex)
   1-hydroxy S-ibuprofen [extracellular space] ⇌ 1-hydroxy S-ibuprofen [periplasm]

11. 1-OH-midazolam-glucuronide diffusion extracellular to periplasm (1HMDGLUCtex)
   1-OH-midazolam-glucuronide [extracellular space] ⇌ 1-OH-midazolam-glucuronide [periplasm]

12. Glucuronate transport in via proton symport 1-OH-midazolam-glucuronide, periplasmatic (1HMDGLUCt2pp)
   1-OH-midazolam-glucuronide [periplasm] + H+ [periplasm] → 1-OH-midazolam-glucuronide [cytosol] + H+ [cytosol]

13. beta-glucuronidase reaction product export 1-OH-midazolam, periplasmatic (1OHMDZtepp)
   1-OH-midazolam [cytosol] → 1-OH-midazolam [periplasm]

14. 1-OH-midazolam diffusion extracellular to periplasm (1OHMDZtex)
   1-OH-midazolam [extracellular space] ⇌ 1-OH-midazolam [periplasm]

15. 2-Dehydro-3-deoxy-D-gluconate diffusion extracellular to periplasm (2DDGLCNtex)
   2-Dehydro-3-deoxy-D-gluconate [extracellular space] ⇌ 2-Dehydro-3-deoxy-D-gluconate [periplasm]

16. 2-dehydro-3-deoxy-D-gluconate transport via proton symport, reversible, periplasmatic (DDGLCNt2rpp)
   2-Dehydro-3-deoxy-D-gluconate [periplasm] + H+ [periplasm] ⇌ 2-Dehydro-3-deoxy-D-gluconate [cytosol] + H+ [cytosol]

17. 2-Demethylmenaquinone 8 diffusion extracellular to periplasm (2DMMQ8tex)
   2-Demethylmenaquinone 8 [extracellular space] ⇌ 2-Demethylmenaquinone 8 [periplasm]

18. 2-Demethylmenaquinone 8 uptake via ABC transporter, periplasmatic (2DMMQ8abcpp)
   2-Demethylmenaquinone 8 [periplasm] + ATP [cytosol] + H2O [cytosol] → 2-Demethylmenaquinone 8 [cytosol] + ADP [cytosol] + H+ [cytosol] + phosphate [cytosol]

19. 2-hydroxy-atorvastatin-acyl-glucuronide diffusion extracellular to periplasm (2HATVACIDGLUCtex)
   2-hydroxy-atorvastatin-acyl-glucuronide [extracellular space] ⇌ 2-hydroxy-atorvastatin-acyl-glucuronide [periplasm]

20. Glucuronate transport in via proton symport 2-hydroxy-atorvastatin-acyl-glucuronide, periplasmatic (2HATVACIDGLUCt2pp)
   2-hydroxy-atorvastatin-acyl-glucuronide [periplasm] + H+ [periplasm] → 2-hydroxy-atorvastatin-acyl-glucuronide [cytosol] + H+ [cytosol]

21. beta-glucuronidase reaction product export 2-hydroxy-atorvastatin-acid / ortho-hydroxy-atorvastatin acid, periplasmatic (2HATVACIDtepp)
   2-hydroxy-atorvastatin-acid / ortho-hydroxy-atorvastatin acid [cytosol] → 2-hydroxy-atorvastatin-acid / ortho-hydroxy-atorvastatin acid [periplasm]

22. 2-hydroxy-atorvastatin-acid / ortho-hydroxy-atorvastatin acid diffusion extracellular to periplasm (2HATVACIDtex)
   2-hydroxy-atorvastatin-acid / ortho-hydroxy-atorvastatin acid [extracellular space] ⇌ 2-hydroxy-atorvastatin-acid / ortho-hydroxy-atorvastatin acid [periplasm]

23. 2-hydroxy-atorvastatin-lactone-glucuronide diffusion extracellular to periplasm (2HATVLACGLUCtex)
   2-hydroxy-atorvastatin-lactone-glucuronide [extracellular space] ⇌ 2-hydroxy-atorvastatin-lactone-glucuronide [periplasm]

24. Glucuronate transport in via proton symport 2-hydroxy-atorvastatin-lactone-glucuronide, periplasmatic (2HATVLACGLUCt2pp)
   2-hydroxy-atorvastatin-lactone-glucuronide [periplasm] + H+ [periplasm] → 2-hydroxy-atorvastatin-lactone-glucuronide [cytosol] + H+ [cytosol]

25. beta-glucuronidase reaction product export 2-hydroxy-atorvastatin-lactone / ortho-hydroxy-atorvastatin lactone, periplasmatic (2HATVLACtepp)
   2-hydroxy-atorvastatin-lactone / ortho-hydroxy-atorvastatin lactone [cytosol] → 2-hydroxy-atorvastatin-lactone / ortho-hydroxy-atorvastatin lactone [periplasm]

26. 2-hydroxy-atorvastatin-lactone / ortho-hydroxy-atorvastatin lactone diffusion extracellular to periplasm (2HATVLACtex)
   2-hydroxy-atorvastatin-lactone / ortho-hydroxy-atorvastatin lactone [extracellular space] ⇌ 2-hydroxy-atorvastatin-lactone / ortho-hydroxy-atorvastatin lactone [periplasm]

27. 2-hydroxy S-ibuprofen-glucuronide diffusion extracellular to periplasm (2HIBUPGLU_Stex)
   2-hydroxy S-ibuprofen-glucuronide [extracellular space] ⇌ 2-hydroxy S-ibuprofen-glucuronide [periplasm]

28. Glucuronate transport in via proton symport (in),2-hydroxy S-ibuprofen-glucuronide, periplasmatic (2HIBUPGLU_St2pp)
   2-hydroxy S-ibuprofen-glucuronide [periplasm] + H+ [periplasm] → 2-hydroxy S-ibuprofen-glucuronide [cytosol] + H+ [cytosol]

29. beta-glucuronidase reaction product export,2-hydroxy-S-ibuprofen, periplasmatic (2HIBUP_Stepp)
   2-hydroxy-S-ibuprofen [cytosol] → 2-hydroxy-S-ibuprofen [periplasm]

30. 2-hydroxy-S-ibuprofen diffusion extracellular to periplasm (2HIBUP_Stex)
   2-hydroxy-S-ibuprofen [extracellular space] ⇌ 2-hydroxy-S-ibuprofen [periplasm]

31. 2-Oxobutanoate diffusion extracellular to periplasm (2OBUTtex)
   2-Oxobutanoate [extracellular space] ⇌ 2-Oxobutanoate [periplasm]

32. 2-Oxobutanoate transport via proton symport, reversible, periplasmatic (2OBUTt2rpp)
   2-Oxobutanoate [periplasm] + H+ [periplasm] ⇌ 2-Oxobutanoate [cytosol] + H+ [cytosol]

33. 2-Hydroxy Carbamazepine Glucuronide diffusion extracellular to periplasm (2OH_CBZ_GLCtex)
   2-Hydroxy Carbamazepine Glucuronide [extracellular space] ⇌ 2-Hydroxy Carbamazepine Glucuronide [periplasm]

34. Glucuronate transport in via proton symport 2-Hydroxy Carbamazepine Glucuronide, periplasmatic (2OH_CBZ_GLCt2pp)
   2-Hydroxy Carbamazepine Glucuronide [periplasm] + H+ [periplasm] → 2-Hydroxy Carbamazepine Glucuronide [cytosol] + H+ [cytosol]

35. beta-glucuronidase reaction product export 2-Hydroxycarbamazepine, periplasmatic (2OH_CBZtepp)
   2-Hydroxycarbamazepine [cytosol] → 2-Hydroxycarbamazepine [periplasm]

36. 2-Hydroxycarbamazepine diffusion extracellular to periplasm (2OH_CBZtex)
   2-Hydroxycarbamazepine [extracellular space] ⇌ 2-Hydroxycarbamazepine [periplasm]

37. 2-Hydroxymetronidazole Glucuronide diffusion extracellular to periplasm (2OH_MTZ_GLCtex)
   2-Hydroxymetronidazole Glucuronide [extracellular space] ⇌ 2-Hydroxymetronidazole Glucuronide [periplasm]

38. Glucuronate transport in via proton symport 2-Hydroxymetronidazole Glucuronide, periplasmatic (2OH_MTZ_GLCt2pp)
   2-Hydroxymetronidazole Glucuronide [periplasm] + H+ [periplasm] → 2-Hydroxymetronidazole Glucuronide [cytosol] + H+ [cytosol]

39. beta-glucuronidase reaction product export 2-Hydroxymetronidazole, periplasmatic (2OH_MTZtepp)
   2-Hydroxymetronidazole [cytosol] → 2-Hydroxymetronidazole [periplasm]

40. 2-Hydroxymetronidazole diffusion extracellular to periplasm (2OH_MTZtex)
   2-Hydroxymetronidazole [extracellular space] ⇌ 2-Hydroxymetronidazole [periplasm]

41. L-dopa diffusion extracellular to periplasm (34DHPHEtex)
   L-dopa [extracellular space] ⇌ L-dopa [periplasm]

42. L-Dopa/Dopamine antiport, periplasmatic (DOPA34DHPHEtpp)
   L-dopa [periplasm] + Dopamine [cytosol] ⇌ L-dopa [cytosol] + Dopamine [periplasm]

43. Dopamine diffusion extracellular to periplasm (DOPAtex)
   Dopamine [extracellular space] ⇌ Dopamine [periplasm]

44. 3-hydroxy S-ibuprofen-glucuronide diffusion extracellular to periplasm (3HIBUPGLU_Stex)
   3-hydroxy S-ibuprofen-glucuronide [extracellular space] ⇌ 3-hydroxy S-ibuprofen-glucuronide [periplasm]

45. Glucuronate transport in via proton symport (in),3-hydroxy S-ibuprofen-glucuronide, periplasmatic (3HIBUPGLU_St2pp)
   3-hydroxy S-ibuprofen-glucuronide [periplasm] + H+ [periplasm] → 3-hydroxy S-ibuprofen-glucuronide [cytosol] + H+ [cytosol]

46. beta-glucuronidase reaction product export,3-hydroxy S-ibuprofen, periplasmatic (3HIBUP_Stepp)
   3-hydroxy S-ibuprofen [cytosol] → 3-hydroxy S-ibuprofen [periplasm]

47. 3-hydroxy S-ibuprofen diffusion extracellular to periplasm (3HIBUP_Stex)
   3-hydroxy S-ibuprofen [extracellular space] ⇌ 3-hydroxy S-ibuprofen [periplasm]

48. beta-glucuronidase reaction product export 3-methoxy-acetaminophen, periplasmatic (3MEACMPtepp)
   3-methoxy-acetaminophen [cytosol] → 3-methoxy-acetaminophen [periplasm]

49. 3-methoxy-acetaminophen diffusion extracellular to periplasm (3MEACMPtex)
   3-methoxy-acetaminophen [extracellular space] ⇌ 3-methoxy-acetaminophen [periplasm]

50. 3-Hydroxy Carbamazepine Glucuronide diffusion extracellular to periplasm (3OH_CBZ_GLCtex)
   3-Hydroxy Carbamazepine Glucuronide [extracellular space] ⇌ 3-Hydroxy Carbamazepine Glucuronide [periplasm]

51. Glucuronate transport in via proton symport 3-Hydroxy Carbamazepine Glucuronide, periplasmatic (3OH_CBZ_GLCt2pp)
   3-Hydroxy Carbamazepine Glucuronide [periplasm] + H+ [periplasm] → 3-Hydroxy Carbamazepine Glucuronide [cytosol] + H+ [cytosol]

52. beta-glucuronidase reaction product export 3-Hydroxycarbamazepine, periplasmatic (3OH_CBZtepp)
   3-Hydroxycarbamazepine [cytosol] → 3-Hydroxycarbamazepine [periplasm]

53. 3-Hydroxycarbamazepine diffusion extracellular to periplasm (3OH_CBZtex)
   3-Hydroxycarbamazepine [extracellular space] ⇌ 3-Hydroxycarbamazepine [periplasm]

54. 3-Hydroxydesloratadine Glucuronide diffusion extracellular to periplasm (3OH_DLOR_GLCtex)
   3-Hydroxydesloratadine Glucuronide [extracellular space] ⇌ 3-Hydroxydesloratadine Glucuronide [periplasm]

55. Glucuronate transport in via proton symport 3-Hydroxydesloratadine Glucuronide, periplasmatic (3OH_DLOR_GLCt2pp)
   3-Hydroxydesloratadine Glucuronide [periplasm] + H+ [periplasm] → 3-Hydroxydesloratadine Glucuronide [cytosol] + H+ [cytosol]

56. beta-glucuronidase reaction product export 3-Hydroxydesloratadine, periplasmatic (3OH_DLORtepp)
   3-Hydroxydesloratadine [cytosol] → 3-Hydroxydesloratadine [periplasm]

57. 3-Hydroxydesloratadine diffusion extracellular to periplasm (3OH_DLORtex)
   3-Hydroxydesloratadine [extracellular space] ⇌ 3-Hydroxydesloratadine [periplasm]

58. 3-Hydroxy N-Desethylamiodarone Glucuronide (3-Hydroxy_MDEA_Glc) (M15) diffusion extracellular to periplasm (3OH_MDEA_GLCtex)
   3-Hydroxy N-Desethylamiodarone Glucuronide (3-Hydroxy_MDEA_Glc) (M15) [extracellular space] ⇌ 3-Hydroxy N-Desethylamiodarone Glucuronide (3-Hydroxy_MDEA_Glc) (M15) [periplasm]

59. Glucuronate transport in via proton symport 3-Hydroxy N-Desethylamiodarone Glucuronide (3-Hydroxy_MDEA_Glc) (M15), periplasmatic (3OH_MDEA_GLCt2pp)
   3-Hydroxy N-Desethylamiodarone Glucuronide (3-Hydroxy_MDEA_Glc) (M15) [periplasm] + H+ [periplasm] → 3-Hydroxy N-Desethylamiodarone Glucuronide (3-Hydroxy_MDEA_Glc) (M15) [cytosol] + H+ [cytosol]

60. beta-glucuronidase reaction product export 3-Hydroxy N-Desethylamiodarone (3-Hydroxy_MDEA) (M8), periplasmatic (3OH_MDEAtepp)
   3-Hydroxy N-Desethylamiodarone (3-Hydroxy_MDEA) (M8) [cytosol] → 3-Hydroxy N-Desethylamiodarone (3-Hydroxy_MDEA) (M8) [periplasm]

61. 3-Hydroxy N-Desethylamiodarone (3-Hydroxy_MDEA) (M8) diffusion extracellular to periplasm (3OH_MDEAtex)
   3-Hydroxy N-Desethylamiodarone (3-Hydroxy_MDEA) (M8) [extracellular space] ⇌ 3-Hydroxy N-Desethylamiodarone (3-Hydroxy_MDEA) (M8) [periplasm]

62. 3-Hydroxymorphinan O-Glucuronide diffusion extracellular to periplasm (3OH_MXN_GLCtex)
   3-Hydroxymorphinan O-Glucuronide [extracellular space] ⇌ 3-Hydroxymorphinan O-Glucuronide [periplasm]

63. Glucuronate transport in via proton symport 3-Hydroxymorphinan O-Glucuronide, periplasmatic (3OH_MXN_GLCt2pp)
   3-Hydroxymorphinan O-Glucuronide [periplasm] + H+ [periplasm] → 3-Hydroxymorphinan O-Glucuronide [cytosol] + H+ [cytosol]

64. beta-glucuronidase reaction product export 3-Hydroxymorphinan, periplasmatic (3OH_MXNtepp)
   3-Hydroxymorphinan [cytosol] → 3-Hydroxymorphinan [periplasm]

65. 3-Hydroxymorphinan diffusion extracellular to periplasm (3OH_MXNtex)
   3-Hydroxymorphinan [extracellular space] ⇌ 3-Hydroxymorphinan [periplasm]

66. 4-Aminobutanoate diffusion extracellular to periplasm (4ABUTtex)
   4-Aminobutanoate [extracellular space] ⇌ 4-Aminobutanoate [periplasm]

67. 4-aminobutyrate reversible transport in via proton symport, irreversible, periplasmatic (ABUTt2pp)
   4-Aminobutanoate [periplasm] + H+ [periplasm] → 4-Aminobutanoate [cytosol] + H+ [cytosol]

68. 4-aminobutyrate/glutamate antiport, periplasmatic (GLUABUTt7pp)
   4-Aminobutanoate [cytosol] + L-glutamate [periplasm] ⇌ 4-Aminobutanoate [periplasm] + L-glutamate [cytosol]

69. 4-Aminobenzoate diffusion extracellular to periplasm (4ABZtex)
   4-Aminobenzoate [extracellular space] ⇌ 4-Aminobenzoate [periplasm]

70. 4-aminobenzoic acid transport via proton symport, periplasmatic (4ABZt2pp)
   4-Aminobenzoate [periplasm] + H+ [periplasm] → 4-Aminobenzoate [cytosol] + H+ [cytosol]

71. 4-Dehydroxytempol 1-O-Glucuronide diffusion extracellular to periplasm (4DH_TPNO_1GLCtex)
   4-Dehydroxytempol 1-O-Glucuronide [extracellular space] ⇌ 4-Dehydroxytempol 1-O-Glucuronide [periplasm]

72. Glucuronate transport in via proton symport 4-Dehydroxytempol 1-O-Glucuronide, periplasmatic (4DH_TPNO_1GLCt2pp)
   4-Dehydroxytempol 1-O-Glucuronide [periplasm] + H+ [periplasm] → 4-Dehydroxytempol 1-O-Glucuronide [cytosol] + H+ [cytosol]

73. beta-glucuronidase reaction product export 4-Dehydroxytempol, periplasmatic (4DH_TPNOtepp)
   4-Dehydroxytempol [cytosol] → 4-Dehydroxytempol [periplasm]

74. 4-Dehydroxytempol diffusion extracellular to periplasm (4DH_TPNOtex)
   4-Dehydroxytempol [extracellular space] ⇌ 4-Dehydroxytempol [periplasm]

75. 4-OH-midazolam-glucuronide diffusion extracellular to periplasm (4HMDGLUCtex)
   4-OH-midazolam-glucuronide [extracellular space] ⇌ 4-OH-midazolam-glucuronide [periplasm]

76. Glucuronate transport in via proton symport 4-OH-midazolam-glucuronide, periplasmatic (4HMDGLUCt2pp)
   4-OH-midazolam-glucuronide [periplasm] + H+ [periplasm] → 4-OH-midazolam-glucuronide [cytosol] + H+ [cytosol]

77. beta-glucuronidase reaction product export 4-OH-midazolam, periplasmatic (4OHMDZtepp)
   4-OH-midazolam [cytosol] → 4-OH-midazolam [periplasm]

78. 4-OH-midazolam diffusion extracellular to periplasm (4OHMDZtex)
   4-OH-midazolam [extracellular space] ⇌ 4-OH-midazolam [periplasm]

79. 4-Hydroxydiclofenac Glucuronide diffusion extracellular to periplasm (4OH_DCF_GLCtex)
   4-Hydroxydiclofenac Glucuronide [extracellular space] ⇌ 4-Hydroxydiclofenac Glucuronide [periplasm]

80. Glucuronate transport in via proton symport 4-Hydroxydiclofenac Glucuronide, periplasmatic (4OH_DCF_GLCt2pp)
   4-Hydroxydiclofenac Glucuronide [periplasm] + H+ [periplasm] → 4-Hydroxydiclofenac Glucuronide [cytosol] + H+ [cytosol]

81. beta-glucuronidase reaction product export 4-Hydroxydiclofenac, periplasmatic (4OH_DCFtepp)
   4-Hydroxydiclofenac [cytosol] → 4-Hydroxydiclofenac [periplasm]

82. 4-Hydroxydiclofenac diffusion extracellular to periplasm (4OH_DCFtex)
   4-Hydroxydiclofenac [extracellular space] ⇌ 4-Hydroxydiclofenac [periplasm]

83. 4-Hydroxybenzyl Ketoprofen Glucuronide diffusion extracellular to periplasm (4OH_KP_GLCtex)
   4-Hydroxybenzyl Ketoprofen Glucuronide [extracellular space] ⇌ 4-Hydroxybenzyl Ketoprofen Glucuronide [periplasm]

84. Glucuronate transport in via proton symport 4-Hydroxybenzyl Ketoprofen Glucuronide, periplasmatic (4OH_KP_GLCt2pp)
   4-Hydroxybenzyl Ketoprofen Glucuronide [periplasm] + H+ [periplasm] → 4-Hydroxybenzyl Ketoprofen Glucuronide [cytosol] + H+ [cytosol]

85. beta-glucuronidase reaction product export 4-Hydroxybenzyl Ketoprofen, periplasmatic (4OH_KPtepp)
   4-Hydroxybenzyl Ketoprofen [cytosol] → 4-Hydroxybenzyl Ketoprofen [periplasm]

86. 4-Hydroxybenzyl Ketoprofen diffusion extracellular to periplasm (4OH_KPtex)
   4-Hydroxybenzyl Ketoprofen [extracellular space] ⇌ 4-Hydroxybenzyl Ketoprofen [periplasm]

87. 4-Hydroxy Levamisole Glucuronide diffusion extracellular to periplasm (4OH_LEVOLE_GLCtex)
   4-Hydroxy Levamisole Glucuronide [extracellular space] ⇌ 4-Hydroxy Levamisole Glucuronide [periplasm]

88. Glucuronate transport in via proton symport 4-Hydroxy Levamisole Glucuronide, periplasmatic (4OH_LEVOLE_GLCt2pp)
   4-Hydroxy Levamisole Glucuronide [periplasm] + H+ [periplasm] → 4-Hydroxy Levamisole Glucuronide [cytosol] + H+ [cytosol]

89. beta-glucuronidase reaction product export 4-Hydroxy Levamisole (M1), periplasmatic (4OH_LEVOLEtepp)
   4-Hydroxy Levamisole (M1) [cytosol] → 4-Hydroxy Levamisole (M1) [periplasm]

90. 4-Hydroxy Levamisole (M1) diffusion extracellular to periplasm (4OH_LEVOLEtex)
   4-Hydroxy Levamisole (M1) [extracellular space] ⇌ 4-Hydroxy Levamisole (M1) [periplasm]

91. 4-Hydroxymethamphetamine Glucuronide diffusion extracellular to periplasm (4OH_METH_GLCtex)
   4-Hydroxymethamphetamine Glucuronide [extracellular space] ⇌ 4-Hydroxymethamphetamine Glucuronide [periplasm]

92. Glucuronate transport in via proton symport 4-Hydroxymethamphetamine Glucuronide, periplasmatic (4OH_METH_GLCt2pp)
   4-Hydroxymethamphetamine Glucuronide [periplasm] + H+ [periplasm] → 4-Hydroxymethamphetamine Glucuronide [cytosol] + H+ [cytosol]

93. beta-glucuronidase reaction product export 4-Hydroxymethamphetamine, periplasmatic (4OH_METHtepp)
   4-Hydroxymethamphetamine [cytosol] → 4-Hydroxymethamphetamine [periplasm]

94. 4-Hydroxymethamphetamine diffusion extracellular to periplasm (4OH_METHtex)
   4-Hydroxymethamphetamine [extracellular space] ⇌ 4-Hydroxymethamphetamine [periplasm]

95. 4-Hydroxypropranolol Glucuronide diffusion extracellular to periplasm (4OH_PROPL_GLCtex)
   4-Hydroxypropranolol Glucuronide [extracellular space] ⇌ 4-Hydroxypropranolol Glucuronide [periplasm]

96. Glucuronate transport in via proton symport 4-Hydroxypropranolol Glucuronide, periplasmatic (4OH_PROPL_GLCt2pp)
   4-Hydroxypropranolol Glucuronide [periplasm] + H+ [periplasm] → 4-Hydroxypropranolol Glucuronide [cytosol] + H+ [cytosol]

97. beta-glucuronidase reaction product export 4-Hydroxypropanolol, periplasmatic (4OH_PROPLtepp)
   4-Hydroxypropanolol [cytosol] → 4-Hydroxypropanolol [periplasm]

98. 4-Hydroxypropanolol diffusion extracellular to periplasm (4OH_PROPLtex)
   4-Hydroxypropanolol [extracellular space] ⇌ 4-Hydroxypropanolol [periplasm]

99. 4-Hydroxy Triazolam Glucuronide diffusion extracellular to periplasm (4OH_TRZ_GLCtex)
   4-Hydroxy Triazolam Glucuronide [extracellular space] ⇌ 4-Hydroxy Triazolam Glucuronide [periplasm]

100. Glucuronate transport in via proton symport 4-Hydroxy Triazolam Glucuronide, periplasmatic (4OH_TRZ_GLCt2pp)
   4-Hydroxy Triazolam Glucuronide [periplasm] + H+ [periplasm] → 4-Hydroxy Triazolam Glucuronide [cytosol] + H+ [cytosol]

101. beta-glucuronidase reaction product export 4-Hydroxytriazolam, periplasmatic (4OH_TRZtepp)
   4-Hydroxytriazolam [cytosol] → 4-Hydroxytriazolam [periplasm]

102. 4-Hydroxytriazolam diffusion extracellular to periplasm (4OH_TRZtex)
   4-Hydroxytriazolam [extracellular space] ⇌ 4-Hydroxytriazolam [periplasm]

103. 4-Hydroxyvoriconazole Glucuronide diffusion extracellular to periplasm (4OH_VCZ_GLCtex)
   4-Hydroxyvoriconazole Glucuronide [extracellular space] ⇌ 4-Hydroxyvoriconazole Glucuronide [periplasm]

104. Glucuronate transport in via proton symport 4-Hydroxyvoriconazole Glucuronide, periplasmatic (4OH_VCZ_GLCt2pp)
   4-Hydroxyvoriconazole Glucuronide [periplasm] + H+ [periplasm] → 4-Hydroxyvoriconazole Glucuronide [cytosol] + H+ [cytosol]

105. beta-glucuronidase reaction product export 4-Hydroxyvoriconazole, periplasmatic (4OH_VCZtepp)
   4-Hydroxyvoriconazole [cytosol] → 4-Hydroxyvoriconazole [periplasm]

106. 4-Hydroxyvoriconazole diffusion extracellular to periplasm (4OH_VCZtex)
   4-Hydroxyvoriconazole [extracellular space] ⇌ 4-Hydroxyvoriconazole [periplasm]

107. 5-aminosalicylic acid (Mesalamine) diffusion extracellular to periplasm (5ASAtex)
   5-Aminosalicylic Acid (Mesalamine) [extracellular space] ⇌ 5-Aminosalicylic Acid (Mesalamine) [periplasm]

108. 5-aminosalicylic acid permease, periplasmatic (5ASAppp)
   5-Aminosalicylic Acid (Mesalamine) [periplasm] ⇌ 5-Aminosalicylic Acid (Mesalamine) [cytosol]

109. 5-Fluorouracil diffusion extracellular to periplasm (5FURAtex)
   5-Fluorouracil [extracellular space] ⇌ 5-Fluorouracil [periplasm]

110. 5-Fluorouracil transport via Faciliated Diffusion, periplasmatic (5FURAtpp)
   5-Fluorouracil [periplasm] ⇌ 5-Fluorouracil [cytosol]

111. 5-Methyltetrahydrofolate diffusion extracellular to periplasm (5MTHFtex)
   5-Methyltetrahydrofolate [extracellular space] ⇌ 5-Methyltetrahydrofolate [periplasm]

112. 5-hydroxy-fluvastatin-glucuronide diffusion extracellular to periplasm (5OHFVSGLUtex)
   5-hydroxy-fluvastatin-glucuronide [extracellular space] ⇌ 5-hydroxy-fluvastatin-glucuronide [periplasm]

113. Glucuronate transport in via proton symport 5-hydroxy-fluvastatin-glucuronide, periplasmatic (5OHFVSGLUt2pp)
   5-hydroxy-fluvastatin-glucuronide [periplasm] + H+ [periplasm] → 5-hydroxy-fluvastatin-glucuronide [cytosol] + H+ [cytosol]

114. beta-glucuronidase reaction product export 5-hydroxy-fluvastatin, periplasmatic (5OHFVStepp)
   5-hydroxy-fluvastatin [cytosol] → 5-hydroxy-fluvastatin [periplasm]

115. 5-hydroxy-fluvastatin diffusion extracellular to periplasm (5OHFVStex)
   5-hydroxy-fluvastatin [extracellular space] ⇌ 5-hydroxy-fluvastatin [periplasm]

116. 5-Hydroxy-Sulfapyridine-O-Glucuronide diffusion extracellular to periplasm (5OH_SULFP_GLCtex)
   5-Hydroxy-Sulfapyridine-O-Glucuronide [extracellular space] ⇌ 5-Hydroxy-Sulfapyridine-O-Glucuronide [periplasm]

117. Glucuronate transport in via proton symport 5-Hydroxy-Sulfapyridine-O-Glucuronide, periplasmatic (5OH_SULFP_GLCt2pp)
   5-Hydroxy-Sulfapyridine-O-Glucuronide [periplasm] + H+ [periplasm] → 5-Hydroxy-Sulfapyridine-O-Glucuronide [cytosol] + H+ [cytosol]

118. beta-glucuronidase reaction product export 5-Hydroxy-Sulfapyridine, periplasmatic (5OH_SULFPtepp)
   5-Hydroxy-Sulfapyridine [cytosol] → 5-Hydroxy-Sulfapyridine [periplasm]

119. 5-Hydroxy-Sulfapyridine diffusion extracellular to periplasm (5OH_SULFPtex)
   5-Hydroxy-Sulfapyridine [extracellular space] ⇌ 5-Hydroxy-Sulfapyridine [periplasm]

120. 6-beta-OH-gliclazide-glucuronide diffusion extracellular to periplasm (6BHGLZGLCtex)
   6-beta-OH-gliclazide-glucuronide [extracellular space] ⇌ 6-beta-OH-gliclazide-glucuronide [periplasm]

121. Glucuronate transport in via proton symport 6-beta-OH-gliclazide-glucuronide, periplasmatic (6BHGLZGLCt2pp)
   6-beta-OH-gliclazide-glucuronide [periplasm] + H+ [periplasm] → 6-beta-OH-gliclazide-glucuronide [cytosol] + H+ [cytosol]

122. beta-glucuronidase reaction product export 6-beta-OH-gliclazide, periplasmatic (6BHGLZtepp)
   6-beta-OH-gliclazide [cytosol] → 6-beta-OH-gliclazide [periplasm]

123. 6-beta-OH-gliclazide diffusion extracellular to periplasm (6BHGLZtex)
   6-beta-OH-gliclazide [extracellular space] ⇌ 6-beta-OH-gliclazide [periplasm]

124. 6-hydroxy-fluvastatin-glucuronide diffusion extracellular to periplasm (6OHFVSGLUtex)
   6-hydroxy-fluvastatin-glucuronide [extracellular space] ⇌ 6-hydroxy-fluvastatin-glucuronide [periplasm]

125. Glucuronate transport in via proton symport 6-hydroxy-fluvastatin-glucuronide, periplasmatic (6OHFVSGLUt2pp)
   6-hydroxy-fluvastatin-glucuronide [periplasm] + H+ [periplasm] → 6-hydroxy-fluvastatin-glucuronide [cytosol] + H+ [cytosol]

126. beta-glucuronidase reaction product export 6-hydroxy-fluvastatin, periplasmatic (6OHFVStepp)
   6-hydroxy-fluvastatin [cytosol] → 6-hydroxy-fluvastatin [periplasm]

127. 6-hydroxy-fluvastatin diffusion extracellular to periplasm (6OHFVStex)
   6-hydroxy-fluvastatin [extracellular space] ⇌ 6-hydroxy-fluvastatin [periplasm]

128. 7-Aminoclonazepam diffusion extracellular to periplasm (7A_CZPtex)
   7-Aminoclonazepam [extracellular space] ⇌ 7-Aminoclonazepam [periplasm]

129. 7-beta-OH-gliclazide-glucuronide diffusion extracellular to periplasm (7BHGLZGLCtex)
   7-beta-OH-gliclazide-glucuronide [extracellular space] ⇌ 7-beta-OH-gliclazide-glucuronide [periplasm]

130. Glucuronate transport in via proton symport (in),7-beta-OH-gliclazide-glucuronide, periplasmatic (7BHGLZGLCt2pp)
   7-beta-OH-gliclazide-glucuronide [periplasm] + H+ [periplasm] → 7-beta-OH-gliclazide-glucuronide [cytosol] + H+ [cytosol]

131. beta-glucuronidase reaction product export,7-beta-OH-gliclazide, periplasmatic (7BHGLZtepp)
   7-beta-OH-gliclazide [cytosol] → 7-beta-OH-gliclazide [periplasm]

132. 7-beta-OH-gliclazide diffusion extracellular to periplasm (7BHGLZtex)
   7-beta-OH-gliclazide [extracellular space] ⇌ 7-beta-OH-gliclazide [periplasm]

133. 7-Dehydrochenodeoxycholate diffusion extracellular to periplasm (7DHCDCHOLtex)
   7-Dehydrochenodeoxycholate [extracellular space] ⇌ 7-Dehydrochenodeoxycholate [periplasm]

134. 3alpha,12alpha-Dihydroxy-7-oxo-5beta-cholanate diffusion extracellular to periplasm (7OCHOLATEtex)
   3alpha,12alpha-Dihydroxy-7-oxo-5beta-cholanate [extracellular space] ⇌ 3alpha,12alpha-Dihydroxy-7-oxo-5beta-cholanate [periplasm]

135. Bile acid transport, 7-Dehydrocholate, periplasmatic (BIACt4pp)
   3alpha,12alpha-Dihydroxy-7-oxo-5beta-cholanate [periplasm] + H+ [periplasm] ⇌ 3alpha,12alpha-Dihydroxy-7-oxo-5beta-cholanate [cytosol] + H+ [cytosol]

136. 7-hydroxy-Efavirenz Glucuronide diffusion extracellular to periplasm (7OH_EFV_GLCtex)
   7-hydroxy-Efavirenz Glucuronide [extracellular space] ⇌ 7-hydroxy-Efavirenz Glucuronide [periplasm]

137. Glucuronate transport in via proton symport 7-hydroxy-Efavirenz Glucuronide, periplasmatic (7OH_EFV_GLCt2pp)
   7-hydroxy-Efavirenz Glucuronide [periplasm] + H+ [periplasm] → 7-hydroxy-Efavirenz Glucuronide [cytosol] + H+ [cytosol]

138. beta-glucuronidase reaction product export 7-hydroxy-Efavirenz, periplasmatic (7OH_EFVtepp)
   7-hydroxy-Efavirenz [cytosol] → 7-hydroxy-Efavirenz [periplasm]

139. 7-hydroxy-Efavirenz diffusion extracellular to periplasm (7OH_EFVtex)
   7-hydroxy-Efavirenz [extracellular space] ⇌ 7-hydroxy-Efavirenz [periplasm]

140. 8,14-Dihydroxyefavirenz Glucuronide diffusion extracellular to periplasm (814DIOH_EFV_GLCtex)
   8,14-Dihydroxyefavirenz Glucuronide [extracellular space] ⇌ 8,14-Dihydroxyefavirenz Glucuronide [periplasm]

141. Glucuronate transport in via proton symport 8 14-Dihydroxyefavirenz Glucuronide, periplasmatic (814DIOH_EFV_GLCt2pp)
   8,14-Dihydroxyefavirenz Glucuronide [periplasm] + H+ [periplasm] → 8,14-Dihydroxyefavirenz Glucuronide [cytosol] + H+ [cytosol]

142. beta-glucuronidase reaction product export 8 14-Dihydroxyefavirenz, periplasmatic (814DIOH_EFVtepp)
   8,14-Dihydroxyefavirenz [cytosol] → 8,14-Dihydroxyefavirenz [periplasm]

143. 8,14-Dihydroxyefavirenz diffusion extracellular to periplasm (814DIOH_EFVtex)
   8,14-Dihydroxyefavirenz [extracellular space] ⇌ 8,14-Dihydroxyefavirenz [periplasm]

144. 8-hydroxy-Efavirenz Glucuronide diffusion extracellular to periplasm (8OH_EFV_GLCtex)
   8-hydroxy-Efavirenz Glucuronide [extracellular space] ⇌ 8-hydroxy-Efavirenz Glucuronide [periplasm]

145. Glucuronate transport in via proton symport 8-hydroxy-Efavirenz Glucuronide, periplasmatic (8OH_EFV_GLCt2pp)
   8-hydroxy-Efavirenz Glucuronide [periplasm] + H+ [periplasm] → 8-hydroxy-Efavirenz Glucuronide [cytosol] + H+ [cytosol]

146. beta-glucuronidase reaction product export 8-hydroxy-Efavirenz, periplasmatic (8OH_EFVtepp)
   8-hydroxy-Efavirenz [cytosol] → 8-hydroxy-Efavirenz [periplasm]

147. 8-hydroxy-Efavirenz diffusion extracellular to periplasm (8OH_EFVtex)
   8-hydroxy-Efavirenz [extracellular space] ⇌ 8-hydroxy-Efavirenz [periplasm]

148. N-Acetyl-5-Aminosalicylic Acid permease, periplasmatic (AC5ASAppp)
   N-Acetyl-5-Aminosalicylic Acid [cytosol] ⇌ N-Acetyl-5-Aminosalicylic Acid [periplasm]

149. N-Acetyl-5-Aminosalicylic Acid diffusion extracellular to periplasm (AC5ASAtex)
   N-Acetyl-5-Aminosalicylic Acid [extracellular space] ⇌ N-Acetyl-5-Aminosalicylic Acid [periplasm]

150. acetaldehyde diffusion extracellular to periplasm (ACALDtex)
   Acetaldehyde [extracellular space] ⇌ Acetaldehyde [periplasm]

151. Acetaldehyde Reversible Transport, periplasmatic (ACALDtpp)
   Acetaldehyde [periplasm] ⇌ Acetaldehyde [cytosol]

152. N-acetyl-D-glucosamine diffusion extracellular to periplasm (ACGAMtex)
   N-acetyl-D-glucosamine [extracellular space] ⇌ N-acetyl-D-glucosamine [periplasm]

153. N-Acetyl-D-glucosamine transport via PEP:Pyr PTS, periplasmatic (ACGAptspp)
   N-acetyl-D-glucosamine [periplasm] + Phosphoenolpyruvate [cytosol] → N-acetyl-D-glucosamine 6-phosphate(2-) [cytosol] + Pyruvate [cytosol]

154. N-Acetylisoniazid permease, periplasmatic (ACISNZDppp)
   N-Acetylisoniazid [cytosol] ⇌ N-Acetylisoniazid [periplasm]

155. N-Acetylisoniazid diffusion extracellular to periplasm (ACISNZDtex)
   N-Acetylisoniazid [extracellular space] ⇌ N-Acetylisoniazid [periplasm]

156. Acetaminophen glucuronide diffusion extracellular to periplasm (ACMPGLUtex)
   Acetaminophen glucuronide [extracellular space] ⇌ Acetaminophen glucuronide [periplasm]

157. Glucuronate transport in via proton symport Acetaminophen glucuronide, periplasmatic (ACMPGLUt2pp)
   Acetaminophen glucuronide [periplasm] + H+ [periplasm] → Acetaminophen glucuronide [cytosol] + H+ [cytosol]

158. Acetaminophen Glucuronide diffusion extracellular to periplasm (ACMP_GLCtex)
   Acetaminophen Glucuronide [extracellular space] ⇌ Acetaminophen Glucuronide [periplasm]

159. Glucuronate transport in via proton symport Acetaminophen Glucuronide, periplasmatic (ACMP_GLCt2pp)
   Acetaminophen Glucuronide [periplasm] + H+ [periplasm] → Acetaminophen Glucuronide [cytosol] + H+ [cytosol]

160. beta-glucuronidase reaction product export Acetaminophen, periplasmatic (ACMPtepp)
   acetaminophen/ paracetamol [cytosol] → acetaminophen/ paracetamol [periplasm]

161. acetaminophen/ paracetamol diffusion extracellular to periplasm (ACMPtex)
   acetaminophen/ paracetamol [extracellular space] ⇌ acetaminophen/ paracetamol [periplasm]

162. Acetyl 4-Aminobenzoylglycine Glucuronide diffusion extracellular to periplasm (AC_AMN_B_GLY_GLCtex)
   Acetyl 4-Aminobenzoylglycine Glucuronide [extracellular space] ⇌ Acetyl 4-Aminobenzoylglycine Glucuronide [periplasm]

163. Glucuronate transport in via proton symport Acetyl 4-Aminobenzoylglycine Glucuronide, periplasmatic (AC_AMN_B_GLY_GLCt2pp)
   Acetyl 4-Aminobenzoylglycine Glucuronide [periplasm] + H+ [periplasm] → Acetyl 4-Aminobenzoylglycine Glucuronide [cytosol] + H+ [cytosol]

164. beta-glucuronidase reaction product export Acetyl 4-Aminobenzoylglycine, periplasmatic (AC_AMN_B_GLYtepp)
   Acetyl 4-Aminobenzoylglycine [cytosol] → Acetyl 4-Aminobenzoylglycine [periplasm]

165. Acetyl 4-Aminobenzoylglycine diffusion extracellular to periplasm (AC_AMN_B_GLYtex)
   Acetyl 4-Aminobenzoylglycine [extracellular space] ⇌ Acetyl 4-Aminobenzoylglycine [periplasm]

166. acetate diffusion extracellular to periplasm (ACtex)
   Acetate [extracellular space] ⇌ Acetate [periplasm]

167. acetate transporter, periplasmatic (ACtrpp)
   Acetate [periplasm] ⇌ Acetate [cytosol]

168. Adenosine diffusion extracellular to periplasm (ADNtex)
   Adenosine [extracellular space] ⇌ Adenosine [periplasm]

169. Adenosine Transport Cnt3, periplasmatic (ADNCNT3tcpp)
   Adenosine [periplasm] + H+ [periplasm] ⇌ Adenosine [cytosol] + H+ [cytosol]

170. Adenosylcobalamin diffusion extracellular to periplasm (ADOCBLtex)
   Adenosylcobalamin [extracellular space] ⇌ Adenosylcobalamin [periplasm]

171. Adenosylcobalamin transport via ABC system, periplasmatic (ADOCBLabcpp)
   Adenosylcobalamin [periplasm] + ATP [cytosol] + H2O [cytosol] → Adenosylcobalamin [cytosol] + ADP [cytosol] + H+ [cytosol] + phosphate [cytosol]

172. Release of B12 by SIMPle Diffusion, periplasmatic (CBLTDepp)
   Adenosylcobalamin [cytosol] → Adenosylcobalamin [periplasm]

173. 2-Oxoglutarate diffusion extracellular to periplasm (AKGtex)
   2-Oxoglutarate [extracellular space] ⇌ 2-Oxoglutarate [periplasm]

174. 2-oxoglutarate reversible transport via symport, periplasmatic (AKGt2rpp)
   2-Oxoglutarate [periplasm] + H+ [periplasm] ⇌ 2-Oxoglutarate [cytosol] + H+ [cytosol]

175. L-alanyl-L-aspartate diffusion extracellular to periplasm (ALAASPtex)
   L-alanyl-L-aspartate [extracellular space] ⇌ L-alanyl-L-aspartate [periplasm]